Cardiolipin Biosynthesis CL(a-13:0/i-16:0/i-14:0/i-21:0) (SMP0046703, PW047609)

Organism: Homo sapiens
Category: Disease

Description
Cardiolipin (CL) is an important component of the inner mitochondrial membrane where it constitutes about 20% of the total lipid composition. It is essential for the optimal function of numerous enzymes that are involved in mitochondrial energy metabolism. (Wikipedia) Cardiolipin biosynthesis occurs mainly in the mitochondria, but there also exists an alternative synthesis route for CDP-diacylglycerol that takes place in the endoplasmic reticulum. This second route may supplement this pathway. All membrane-localized enzymes are coloured dark green in the image. First, dihydroxyacetone phosphate (or glycerone phosphate) from glycolysis is used by the cytosolic enzyme glycerol-3-phosphate dehydrogenase [NAD(+)] to synthesize sn-glycerol 3-phosphate. Second, the mitochondrial outer membrane enzyme glycerol-3-phosphate acyltransferase esterifies an acyl-group to the sn-1 position of sn-glycerol 3-phosphate to form 1-acyl-sn-glycerol 3-phosphate (lysophosphatidic acid or LPA). Third, the enzyme 1-acyl-sn-glycerol-3-phosphate acyltransferase converts LPA into phosphatidic acid (PA or 1,2-diacyl-sn-glycerol 3-phosphate) by esterifying an acyl-group to the sn-2 position of the glycerol backbone. PA is then transferred to the inner mitochondrial membrane to continue cardiolipin synthesis. Fourth, magnesium-dependent phosphatidate cytidylyltransferase catalyzes the conversion of PA into CDP-diacylglycerol. Fifth, CDP-diacylglycerol--glycerol-3-phosphate 3-phosphatidyltransferase synthesizes phosphatidylglycerophosphate (PGP). Sixth, phosphatidylglycerophosphatase and protein-tyrosine phosphatase dephosphorylates PGP to form phosphatidylglycerol (PG). Last, cardiolipin synthase catalyzes the synthesis of cardiolipin by transferring a phosphatidyl group from a second CDP-diacylglycerol to PG. It requires a divalent metal cation cofactor. Newly synthesized cardiolipins undergo remodeling, a process carried out by the enzyme tafazzin. A mutated tafazzin gene disrupts this post-synthetic remodeling and causes Barth syndrome (BTHS), an X-linked human disease (PMID: 16973164). BTHS patients seem to lack acyl specificity and consequently, many potential cardiolipin species can exist (PMID: 16226238).

Reactions
1. NADH + Dihydroxyacetone phosphate + Hydrogen Ion => NAD + Glycerol 3-phosphate; catalysed by Glycerol-3-phosphate dehydrogenase [NAD(+)], cytoplasmic (GPD1)
2. Anteisotridecanoyl-CoA + Glycerol 3-phosphate => Coenzyme A + LPA(a-13:0/0:0); catalysed by Glycerol-3-phosphate acyltransferase 1, mitochondrial (GPAM)
3. Isohexadecanoyl-CoA + LPA(a-13:0/0:0) => Coenzyme A + PA(a-13:0/i-16:0); catalysed by 1-acyl-sn-glycerol-3-phosphate acyltransferase epsilon (AGPAT5)
4. Cytidine triphosphate + PA(a-13:0/i-16:0) => CDP-DG(a-13:0/i-16:0) + Pyrophosphate; catalysed by Phosphatidate cytidylyltransferase 2 (CDS2); EC 2.7.7.41
5. CDP-DG(a-13:0/i-16:0) + Glycerol 3-phosphate => Cytidine monophosphate + PGP(a-13:0/i-16:0); catalysed by CDP-diacylglycerol--glycerol-3-phosphate 3-phosphatidyltransferase, mitochondrial (PGS1); EC 2.7.8.5
6. Water + PGP(a-13:0/i-16:0) => Phosphate + PG(a-13:0/i-16:0); catalysed by Phosphatidylglycerophosphatase and protein-tyrosine phosphatase 1 (PTPMT1)
7. CDP-DG(i-14:0/i-21:0) + PG(a-13:0/i-16:0) => Cytidine monophosphate + CL(a-13:0/i-16:0/i-14:0/i-21:0); catalysed by Cardiolipin synthase (CRLS1)

Linked pathways
Glycolysis via Dihydroxyacetone phosphate

Proteins
Phosphatidate cytidylyltransferase 2 (CDS2, O95674); Cardiolipin synthase (CRLS1, Q9UJA2); CDP-diacylglycerol--glycerol-3-phosphate 3-phosphatidyltransferase, mitochondrial (PGS1, Q32NB8); Glycerol-3-phosphate acyltransferase 1, mitochondrial (GPAM, Q9HCL2); Glycerol-3-phosphate dehydrogenase [NAD(+)], cytoplasmic (GPD1, P21695); Phosphatidylglycerophosphatase and protein-tyrosine phosphatase 1 (PTPMT1, Q8WUK0); 1-acyl-sn-glycerol-3-phosphate acyltransferase epsilon (AGPAT5, Q9NUQ2)

Metabolites
Anteisotridecanoyl-CoA; CDP-DG(a-13:0/i-16:0); CDP-DG(i-14:0/i-21:0); CL(a-13:0/i-16:0/i-14:0/i-21:0); Coenzyme A; Cytidine monophosphate; Cytidine triphosphate; Dihydroxyacetone phosphate; Glycerol 3-phosphate; Hydrogen Ion; Isohexadecanoyl-CoA; LPA(a-13:0/0:0); NAD; NADH; PA(a-13:0/i-16:0); PG(a-13:0/i-16:0); PGP(a-13:0/i-16:0); Phosphate; Pyrophosphate; Water

References
PMID 16678169, PMID 21173190, PMID 22409430, PMID 18238778, PMID 16460752, PMID 24549054, PMID 7772607, PMID 14702039, PMID 17974005